Path2Models BMID000000140772: D-Glutamine and D-glutamate metabolism
Organism: Salmonella newport (strain SL254)
7 reactions and 20 genes.
The model assigns no subsystems; reactions are grouped by the KEGG pathway of their KEGG reaction, so a group may be only a fragment of its pathway. Arrows are two-way because the pipeline did not curate directions.

reaction | equation | compartment | EC | gene rule | PMID
MNXR32746_i: L-Glutamine amidohydrolase | H2O + L-glutamine zwitterion <-> NH4(+) + L-glutamate | intracellular | 1.4.1.13, 1.4.7.1, 3.5.1.2, 3.5.1.38, 4.3.3.6, 6.3.5.4, 6.3.5.5 | SNSL254_A1638 or SNSL254_A4289 or MetaCyc_GH9O_81_MONOMER or MetaCyc_GH9O_82_MONOMER or MetaCyc_GH9O_1776_MONOMER or MetaCyc_GH9O_2859_MONOMER or MetaCyc_GH9O_4143_MONOMER or MetaCyc_GH9O_4144_MONOMER or MetaCyc_GH9O_4811_MONOMER | -
MNXR32818_i: L-glutamate:NAD+ oxidoreductase (deaminating) | H2O + NAD(+) + L-glutamate <-> H(+) + NADH(2-) + NH4(+) + 2-oxoglutarate | intracellular | 1.4.1.2, 1.4.1.3, 1.4.1.4 | SNSL254_A1932 or SNSL254_A1410 or SNSL254_A1031 or SNSL254_A3593 or MetaCyc_GH9O_2041_MONOMER | -
MNXR33333_i: L-Glutamate:NADP+ oxidoreductase (deaminating) | H2O + NADP(+) + L-glutamate <-> H(+) + NH4(+) + 2-oxoglutarate + NADPH | intracellular | 1.4.1.13, 1.4.1.2, 1.4.1.3, 1.4.1.4 | SNSL254_A1932 or SNSL254_A1410 or SNSL254_A1031 or SNSL254_A3593 or MetaCyc_GH9O_2041_MONOMER or MetaCyc_GH9O_4143_MONOMER or MetaCyc_GH9O_4144_MONOMER | -
MNXR6613_i: D-Glutamine amidohydrolase | NH4(+) + D-glutamate <-> D-glutamine + H2O | intracellular | 3.5.1.2, 3.5.1.35, 3.5.1.38 | SNSL254_A1638 | -
MNXR31606_i: glutamate racemase | L-glutamate <-> D-glutamate | intracellular | 5.1.1.3 | SNSL254_A4463 or MetaCyc_GH9O_5106_MONOMER | -
MNXR5205_i: UDP-N-acetylmuramoyl-L-alanine:D-glutamate ligase(ADP-forming) | H(+) + ADP + phosphate + UDP-N-acetylmuramoyl-L-alanyl-D-glutamate(4-) <-> UDP-N-acetylmuramoyl-L-alaninate(3-) + ATP + D-glutamate | intracellular | 6.3.2.9 | SNSL254_A0138 or MetaCyc_GH9O_159_MONOMER | -
MNXR55986_i: UDP-N-acetylmuramate:L-alanine ligase (ADP-forming) | H(+) + UDP-N-acetylmuramoyl-L-alaninate(3-) + ADP + phosphate <-> ATP + L-alanine zwitterion + UDP-N-acetyl-alpha-D-muramate | intracellular | 6.3.2.8 | SNSL254_A0141 or MetaCyc_GH9O_162_MONOMER | -